One subsystem of HepG2_ecModel_protConstrained (SysBioChalmers/EnzymeConstrained_humanModels), a genome-scale metabolic model of an organism or community that the file does not name: 15144 reactions and 1271 genes (part 32 of 68).
The model file names no subsystems; reactions are grouped by the subsystem or pathway that their identifiers have in BiGG, VMH, KEGG or MetaCyc, so a group may be only a fragment of its pathway.

reaction | equation | compartment | EC | gene rule | PMID
(No1) | 8.41751e-07 prot_O00154 [extracellular] + pmet_HMR_1718 [cytosol] → chenodiol [cytosol] + CoA [cytosol] | several | - | - | -
(No3) | 8.41751e-07 prot_Q86TX2 [extracellular] + pmet_HMR_1718 [cytosol] → chenodiol [cytosol] + CoA [cytosol] | several | - | - | -
(No2) | 0.000231481 prot_O14975 [extracellular] + pmet_HMR_1726 [cytosol] → ATP [cytosol] + chenodiol [cytosol] + CoA [cytosol] | several | - | - | -
(No2) | 0.000231481 prot_O14975 [extracellular] + pmet_HMR_1727 [endoplasmic reticulum] → ATP [endoplasmic reticulum] + chenodiol [endoplasmic reticulum] + CoA [endoplasmic reticulum] | several | - | - | -
(No1) | 5beta-cholestan-3alpha,7alpha,12alpha,24(S)-tetrol [mitochondria] + H+ [mitochondria] + NADPH [mitochondria] + O2 [mitochondria] + 0.00380518 prot_Q02318 [extracellular] → 5beta-cholestan-3alpha,7alpha,12alpha,24(S),27-pentol [mitochondria] + H2O [mitochondria] + NADP+ [mitochondria] | several | - | CYP27A1 | -
(No1) | 5beta-cholestan-3alpha,7alpha,12alpha,24(S),27-pentol [mitochondria] + NADPH [mitochondria] + O2 [mitochondria] + 0.00380518 prot_Q02318 [extracellular] → 3alpha,7alpha,12alpha,24(S)-tetrahydroxy-5beta-cholestan-27-al [mitochondria] + H+ [mitochondria] + H2O [mitochondria] + NADP+ [mitochondria] | several | - | CYP27A1 | -
(No1) | 3alpha,7alpha,12alpha,24(S)-tetrahydroxy-5beta-cholestan-27-al [mitochondria] + 3 H+ [mitochondria] + NADPH [mitochondria] + O2 [mitochondria] + 0.00380518 prot_Q02318 [extracellular] → H2O [mitochondria] + NADP+ [mitochondria] + tetraHCA [mitochondria] | several | - | CYP27A1 | -
(No1) | 5beta-cholestan-3alpha,7alpha,24(S)-triol [mitochondria] + H+ [mitochondria] + NADPH [mitochondria] + O2 [mitochondria] + 0.00380518 prot_Q02318 [extracellular] → 5beta-cholestan-3alpha,7alpha,24(S),27-tetrol [mitochondria] + H2O [mitochondria] + NADP+ [mitochondria] | several | - | CYP27A1 | -
(No1) | 5beta-cholestan-3alpha,7alpha,24(S),27-tetrol [mitochondria] + NADPH [mitochondria] + O2 [mitochondria] + 0.00380518 prot_Q02318 [extracellular] → 3alpha,7alpha,24(S)-trihydroxy-5beta-cholestan-27-al [mitochondria] + H+ [mitochondria] + H2O [mitochondria] + NADP+ [mitochondria] | several | - | CYP27A1 | -
(No1) | 3alpha,7alpha,24(S)-trihydroxy-5beta-cholestan-27-al [mitochondria] + H+ [mitochondria] + NADPH [mitochondria] + O2 [mitochondria] + 0.00380518 prot_Q02318 [extracellular] → 3,7,24THCA [mitochondria] + H2O [mitochondria] + NADP+ [mitochondria] | several | - | CYP27A1 | -
(No2) | 0.00957854 prot_O14975 [extracellular] + pmet_HMR_1754 [cytosol] → 25(R)TetraHCA-CoA [cytosol] + AMP [cytosol] + H2O [cytosol] + PPi [cytosol] | several | - | - | -
(No2) | 0.00957854 prot_O14975 [extracellular] + pmet_HMR_1756 [cytosol] → 3,7,24THCA-CoA [cytosol] + AMP [cytosol] + H2O [cytosol] + PPi [cytosol] | several | - | - | -
(No1) | 25(R)TetraHCA-CoA [peroxisome] + 4.56121e-06 prot_Q9UHK6 [extracellular] → (24R,25R)3alpha,7alpha,12alpha,24-tetrahydroxy-5beta-cholestanoyl-CoA [peroxisome] | several | - | AMACR | -
(No1) | 3,7,24THCA-CoA [peroxisome] + 4.56121e-06 prot_Q9UHK6 [extracellular] → (24R,25R)3alpha,7alpha,24-trihydroxy-5beta-cholestanoyl-CoA [peroxisome] | several | - | AMACR | -
(No1) | cholesterol [mitochondria] + H+ [mitochondria] + NADPH [mitochondria] + O2 [mitochondria] + 0.0237417 prot_Q02318 [extracellular] → 27-hydroxycholesterol [mitochondria] + H2O [mitochondria] + NADP+ [mitochondria] | several | - | CYP27A1 | -
(No1) | 0.0015753 prot_Q9H2F3 [extracellular] + pmet_HMR_1813 [endoplasmic reticulum] → 5beta-cholestane-3alpha,7alpha,12alpha,24s,25-pentol [endoplasmic reticulum] + NADP+ [endoplasmic reticulum] | several | - | - | -
(No4) | 1.55183e-06 prot_Q8N4T8 [extracellular] + pmet_HMR_1813 [endoplasmic reticulum] → 5beta-cholestane-3alpha,7alpha,12alpha,24s,25-pentol [endoplasmic reticulum] + NADP+ [endoplasmic reticulum] | several | - | - | -
(No5) | 1.55183e-06 prot_Q13363 [extracellular] + pmet_HMR_1813 [endoplasmic reticulum] → 5beta-cholestane-3alpha,7alpha,12alpha,24s,25-pentol [endoplasmic reticulum] + NADP+ [endoplasmic reticulum] | several | - | - | -
(No6) | 1.55183e-06 prot_Q8NBN7 [extracellular] + pmet_HMR_1813 [endoplasmic reticulum] → 5beta-cholestane-3alpha,7alpha,12alpha,24s,25-pentol [endoplasmic reticulum] + NADP+ [endoplasmic reticulum] | several | - | - | -
(No7) | 0.000548246 prot_Q9BUT1 [extracellular] + pmet_HMR_1813 [endoplasmic reticulum] → 5beta-cholestane-3alpha,7alpha,12alpha,24s,25-pentol [endoplasmic reticulum] + NADP+ [endoplasmic reticulum] | several | - | - | -
(No9) | 1.55183e-06 prot_P80365 [extracellular] + pmet_HMR_1813 [endoplasmic reticulum] → 5beta-cholestane-3alpha,7alpha,12alpha,24s,25-pentol [endoplasmic reticulum] + NADP+ [endoplasmic reticulum] | several | - | - | -
(No11) | 0.00019425 prot_Q04828 [extracellular] + pmet_HMR_1813 [endoplasmic reticulum] → 5beta-cholestane-3alpha,7alpha,12alpha,24s,25-pentol [endoplasmic reticulum] + NADP+ [endoplasmic reticulum] | several | - | - | -
(No12) | 5.77741e-08 prot_P11766 [extracellular] + pmet_HMR_1813 [endoplasmic reticulum] → 5beta-cholestane-3alpha,7alpha,12alpha,24s,25-pentol [endoplasmic reticulum] + NADP+ [endoplasmic reticulum] | several | - | - | -
(No13) | 1.55183e-06 prot_O60218 [extracellular] + pmet_HMR_1813 [endoplasmic reticulum] → 5beta-cholestane-3alpha,7alpha,12alpha,24s,25-pentol [endoplasmic reticulum] + NADP+ [endoplasmic reticulum] | several | - | - | -
(No14) | 4.78927e-05 prot_Q8NBQ5 [extracellular] + pmet_HMR_1813 [endoplasmic reticulum] → 5beta-cholestane-3alpha,7alpha,12alpha,24s,25-pentol [endoplasmic reticulum] + NADP+ [endoplasmic reticulum] | several | - | - | -
(No16) | 4.78927e-05 prot_Q92506 [extracellular] + pmet_HMR_1813 [endoplasmic reticulum] → 5beta-cholestane-3alpha,7alpha,12alpha,24s,25-pentol [endoplasmic reticulum] + NADP+ [endoplasmic reticulum] | several | - | - | -
(No18) | 1.55183e-06 prot_Q9HBH5 [extracellular] + pmet_HMR_1813 [endoplasmic reticulum] → 5beta-cholestane-3alpha,7alpha,12alpha,24s,25-pentol [endoplasmic reticulum] + NADP+ [endoplasmic reticulum] | several | - | - | -
(No2) | 0.00957854 prot_O14975 [extracellular] + pmet_HMR_1832 [cytosol] → AMP [cytosol] + deoxycholoyl-CoA [cytosol] + PPi [cytosol] | several | - | - | -
(No2) | 0.00957854 prot_O14975 [extracellular] + pmet_HMR_1833 [endoplasmic reticulum] → AMP [endoplasmic reticulum] + deoxycholoyl-CoA [endoplasmic reticulum] + PPi [endoplasmic reticulum] | several | - | - | -
(No1) | 8.41751e-07 prot_O00154 [extracellular] + pmet_HMR_3799 [mitochondria] → CoA [mitochondria] + propanoate [mitochondria] | several | - | - | -
(No3) | 8.41751e-07 prot_Q86TX2 [extracellular] + pmet_HMR_3799 [mitochondria] → CoA [mitochondria] + propanoate [mitochondria] | several | - | - | -
(No1) | 4.76463e-06 prot_O75874 [extracellular] + pmet_HMR_0712 [peroxisome] → AKG [peroxisome] + CO2 [peroxisome] + H+ [peroxisome] + NADPH [peroxisome] | several | - | - | -
(No2) | 4.76463e-06 prot_P48735 [extracellular] + pmet_HMR_0712 [peroxisome] → AKG [peroxisome] + CO2 [peroxisome] + H+ [peroxisome] + NADPH [peroxisome] | several | - | - | -
(No1) | 9.61169e-07 prot_P49902 [extracellular] + pmet_HMR_4252 [cytosol] → nicotinate D-ribonucleoside [cytosol] + Pi [cytosol] | several | - | - | -
(No1) | nicotinate D-ribonucleoside [cytosol] + Pi [cytosol] + 2.52525e-06 prot_P00491 [extracellular] → H+ [cytosol] + nicotinate [cytosol] + ribose-1-phosphate [cytosol] | several | - | PNP | -
(No2) | 9.61169e-07 prot_Q9H0P0 [extracellular] + pmet_HMR_4252 [cytosol] → nicotinate D-ribonucleoside [cytosol] + Pi [cytosol] | several | - | - | -
(No4) | 9.61169e-07 prot_P21589 [extracellular] + pmet_HMR_4252 [cytosol] → nicotinate D-ribonucleoside [cytosol] + Pi [cytosol] | several | - | - | -
(No5) | 9.61169e-07 prot_Q969T7 [extracellular] + pmet_HMR_4252 [cytosol] → nicotinate D-ribonucleoside [cytosol] + Pi [cytosol] | several | - | - | -
(No2) | 4.2735e-07 prot_O14638 [extracellular] + pmet_HMR_4255 [cytosol] → AMP [cytosol] + nicotinate ribonucleotide [cytosol] | several | - | - | -
(No3) | 4.2735e-07 prot_P22413 [extracellular] + pmet_HMR_4255 [cytosol] → AMP [cytosol] + nicotinate ribonucleotide [cytosol] | several | - | - | -
(No2) | pmet_HMR_4257 [cytosol] + 5.15358e-06 prot_Q9HAN9 [extracellular] → deamido-NAD [cytosol] + PPi [cytosol] | several | - | - | -
(No1) | ATP [cytosol] + deamido-NAD [cytosol] + NH3 [cytosol] + 9.57854e-05 prot_Q6IA69 [extracellular] → AMP [cytosol] + NAD+ [cytosol] + PPi [cytosol] | several | - | NADSYN1 | -
(No1) | 9.61169e-07 prot_P49902 [extracellular] + pmet_HMR_4264 [cytosol] → nicotinamide ribonucleoside [cytosol] + Pi [cytosol] | several | - | - | -
(No2) | 9.61169e-07 prot_Q9H0P0 [extracellular] + pmet_HMR_4264 [cytosol] → nicotinamide ribonucleoside [cytosol] + Pi [cytosol] | several | - | - | -
(No4) | 9.61169e-07 prot_P21589 [extracellular] + pmet_HMR_4264 [cytosol] → nicotinamide ribonucleoside [cytosol] + Pi [cytosol] | several | - | - | -
(No5) | 9.61169e-07 prot_Q969T7 [extracellular] + pmet_HMR_4264 [cytosol] → nicotinamide ribonucleoside [cytosol] + Pi [cytosol] | several | - | - | -
(No1) | pmet_HMR_4269 [cytosol] + 0.000103648 prot_O95544 [extracellular] → ADP [cytosol] + NADP+ [cytosol] | several | - | - | -
(No2) | pmet_HMR_4269 [cytosol] + 0.000103648 prot_Q4G0N4 [extracellular] → ADP [cytosol] + NADP+ [cytosol] | several | - | - | -
(No2) | 1.07666e-06 prot_P24666 [extracellular] + pmet_HMR_4270 [cytosol] → NAD+ [cytosol] + Pi [cytosol] | several | - | - | -
(No4) | pmet_HMR_4270 [cytosol] + 1.15741e-06 prot_Q9NPH0 [extracellular] → NAD+ [cytosol] + Pi [cytosol] | several | - | - | -
(No1) | H+ [cytosol] + NADH [mitochondria] + NADP+ [mitochondria] + 3.39997e-06 prot_Q13423 [extracellular] → H+ [mitochondria] + NAD+ [mitochondria] + NADPH [mitochondria] | several | - | NNT | -
(No1) | ATP [nucleus] + H+ [nucleus] + nicotinamide D-ribonucleotide [nucleus] + 5.15358e-06 prot_Q9HAN9 [extracellular] → NAD+ [nucleus] + PPi [nucleus] | several | - | NMNAT1 | -
(No1) | apo-[ACP] [cytosol] + CoA [cytosol] + 9.92063e-05 prot_Q9NRN7 [extracellular] → [ACP] [cytosol] + PAP [cytosol] | several | - | AASDHPPT | -
(No2) | pmet_HMR_4714 [cytosol] + 0.000131027 prot_Q9BZ23 [extracellular] → ADP [cytosol] + phosphopantetheine [cytosol] | several | - | - | -
(No3) | pmet_HMR_4714 [cytosol] + 0.000131027 prot_Q8TE04 [extracellular] → ADP [cytosol] + phosphopantetheine [cytosol] | several | - | - | -
(No4) | pmet_HMR_4714 [cytosol] + 0.000131027 prot_Q9NVE7 [extracellular] → ADP [cytosol] + phosphopantetheine [cytosol] | several | - | - | -
(No2) | 0.000131027 prot_Q9BZ23 [extracellular] + pmet_HMR_4715 [mitochondria] → ADP [mitochondria] + phosphopantetheine [mitochondria] | several | - | - | -
(No1) | ATP [mitochondria] + phosphopantetheine [mitochondria] + 6.10903e-05 prot_Q13057 [extracellular] → dephospho-CoA [mitochondria] + PPi [mitochondria] | several | - | COASY | -
(No1) | ATP [mitochondria] + dephospho-CoA [mitochondria] + 6.10903e-05 prot_Q13057 [extracellular] → ADP [mitochondria] + CoA [mitochondria] | several | - | COASY | -
(No3) | 0.000131027 prot_Q8TE04 [extracellular] + pmet_HMR_4715 [mitochondria] → ADP [mitochondria] + phosphopantetheine [mitochondria] | several | - | - | -
(No4) | 0.000131027 prot_Q9NVE7 [extracellular] + pmet_HMR_4715 [mitochondria] → ADP [mitochondria] + phosphopantetheine [mitochondria] | several | - | - | -
(No2) | 0.000131027 prot_Q9BZ23 [extracellular] + pmet_HMR_4718 [cytosol] → ADP [cytosol] + D-4-phosphopantothenate [cytosol] | several | - | - | -
(No3) | 0.000131027 prot_Q8TE04 [extracellular] + pmet_HMR_4718 [cytosol] → ADP [cytosol] + D-4-phosphopantothenate [cytosol] | several | - | - | -
(No4) | 0.000131027 prot_Q9NVE7 [extracellular] + pmet_HMR_4718 [cytosol] → ADP [cytosol] + D-4-phosphopantothenate [cytosol] | several | - | - | -
(No2) | 1.09273 prot_Q9BZ23 [extracellular] + pmet_HMR_4730 [cytosol] → ATP [cytosol] + N-pantothenoylcysteine [cytosol] | several | - | - | -
(No1) | N-pantothenoylcysteine [cytosol] + 2.10438e-05 prot_Q92947 [extracellular] → CO2 [cytosol] + pantetheine [cytosol] | several | - | GCDH | -
(No3) | 1.09273 prot_Q8TE04 [extracellular] + pmet_HMR_4730 [cytosol] → ATP [cytosol] + N-pantothenoylcysteine [cytosol] | several | - | - | -
(No4) | 1.09273 prot_Q9NVE7 [extracellular] + pmet_HMR_4730 [cytosol] → ATP [cytosol] + N-pantothenoylcysteine [cytosol] | several | - | - | -
(No2) | 1.09273 prot_Q9BZ23 [extracellular] + pmet_HMR_4731 [mitochondria] → ATP [mitochondria] + N-pantothenoylcysteine [mitochondria] | several | - | - | -
(No3) | 1.09273 prot_Q8TE04 [extracellular] + pmet_HMR_4731 [mitochondria] → ATP [mitochondria] + N-pantothenoylcysteine [mitochondria] | several | - | - | -
(No4) | 1.09273 prot_Q9NVE7 [extracellular] + pmet_HMR_4731 [mitochondria] → ATP [mitochondria] + N-pantothenoylcysteine [mitochondria] | several | - | - | -
(No1) | 4.2735e-07 prot_O14638 [extracellular] + pmet_HMR_4732 [cytosol] → AMP [cytosol] + phosphopantetheine [cytosol] | several | - | - | -
(No2) | 4.2735e-07 prot_P22413 [extracellular] + pmet_HMR_4732 [cytosol] → AMP [cytosol] + phosphopantetheine [cytosol] | several | - | - | -
(No1) | CoA [lysosome] + H2O [lysosome] + 1.15741e-06 prot_P11117 [extracellular] → dephospho-CoA [lysosome] + Pi [lysosome] | several | - | ACP2 | -
(No2) | pmet_HMR_0663 [cytosol] + 3.20513e-07 prot_P19174 [extracellular] → 1,2-diacylglycerol-LD-PI pool [cytosol] + inositol-1-phosphate [cytosol] | several | - | - | -
(No1) | inositol-1-phosphate [cytosol] + 0.000925926 prot_Q9NPH2 [extracellular] → glucose-6-phosphate [cytosol] | several | - | ISYNA1 | -
(No3) | pmet_HMR_0663 [cytosol] + 3.20513e-07 prot_Q01970 [extracellular] → 1,2-diacylglycerol-LD-PI pool [cytosol] + inositol-1-phosphate [cytosol] | several | - | - | -
(No5) | pmet_HMR_0663 [cytosol] + 3.20513e-07 prot_Q9NQ66 [extracellular] → 1,2-diacylglycerol-LD-PI pool [cytosol] + inositol-1-phosphate [cytosol] | several | - | - | -
(No6) | pmet_HMR_0663 [cytosol] + 3.20513e-07 prot_P51178 [extracellular] → 1,2-diacylglycerol-LD-PI pool [cytosol] + inositol-1-phosphate [cytosol] | several | - | - | -
(No1) | 1.71204e-05 prot_Q9NX62 [extracellular] + pmet_HMR_6540 [cytosol] → inositol [cytosol] + Pi [cytosol] | several | - | - | -
(No1) | CDP-diacylglycerol-LD-PI pool [cytosol] + inositol [cytosol] + 2.04248e-05 prot_O14735 [extracellular] → CMP [cytosol] + PI pool [cytosol] | several | - | CDIPT | -
(No1) | ATP [cytosol] + PI pool [cytosol] + 0.0150348 prot_Q8NEB9 [extracellular] → 1-phosphatidyl-1D-myo-inositol-3-phosphate [cytosol] + ADP [cytosol] | several | - | PIK3C3 | -
(No1) | 1-phosphatidyl-1D-myo-inositol-3-phosphate [cytosol] + ATP [cytosol] + 7.78089e-07 prot_Q9Y2I7 [extracellular] → 1-phosphatidyl-myo-inositol-3,5-bisphosphate [cytosol] + ADP [cytosol] | several | - | PIKFYVE | -
(No1) | inositol [cytosol] + O2 [cytosol] + 3.84734e-05 prot_Q9UGB7 [extracellular] → glucuronate [cytosol] + H2O [cytosol] | several | - | MIOX | -
(No2) | pmet_HMR_6540 [cytosol] + 1.71204e-05 prot_P29218 [extracellular] → inositol [cytosol] + Pi [cytosol] | several | - | - | -
(No3) | pmet_HMR_6540 [cytosol] + 1.71204e-05 prot_O14732 [extracellular] → inositol [cytosol] + Pi [cytosol] | several | - | - | -
(No1) | pmet_HMR_6543 [cytosol] + 2.86074e-07 prot_Q9C0I1 [extracellular] → PI pool [cytosol] + Pi [cytosol] | several | - | - | -
(No2) | pmet_HMR_6543 [cytosol] + 2.86074e-07 prot_Q13496 [extracellular] → PI pool [cytosol] + Pi [cytosol] | several | - | - | -
(No1) | pmet_HMR_6545 [cytosol] + 1.54321e-05 prot_Q9NRX4 [extracellular] → 1-phosphatidyl-1D-myo-inositol-3-phosphate [cytosol] + Pi [cytosol] | several | - | - | -
(No2) | pmet_HMR_6545 [cytosol] + 2.86074e-07 prot_Q13613 [extracellular] → 1-phosphatidyl-1D-myo-inositol-3-phosphate [cytosol] + Pi [cytosol] | several | - | - | -
(No5) | pmet_HMR_6545 [cytosol] + 2.86074e-07 prot_Q86UY8 [extracellular] → 1-phosphatidyl-1D-myo-inositol-3-phosphate [cytosol] + Pi [cytosol] | several | - | - | -
(No8) | 2.86074e-07 prot_Q9BX95 [extracellular] + pmet_HMR_6545 [cytosol] → 1-phosphatidyl-1D-myo-inositol-3-phosphate [cytosol] + Pi [cytosol] | several | - | - | -
(No9) | pmet_HMR_6545 [cytosol] + 2.86074e-07 prot_Q05D32 [extracellular] → 1-phosphatidyl-1D-myo-inositol-3-phosphate [cytosol] + Pi [cytosol] | several | - | - | -
(No11) | 2.86074e-07 prot_O75319 [extracellular] + pmet_HMR_6545 [cytosol] → 1-phosphatidyl-1D-myo-inositol-3-phosphate [cytosol] + Pi [cytosol] | several | - | - | -
(No15) | pmet_HMR_6545 [cytosol] + 2.86074e-07 prot_O15357 [extracellular] → 1-phosphatidyl-1D-myo-inositol-3-phosphate [cytosol] + Pi [cytosol] | several | - | - | -
(No16) | pmet_HMR_6545 [cytosol] + 0.000198413 prot_Q10713 [extracellular] → 1-phosphatidyl-1D-myo-inositol-3-phosphate [cytosol] + Pi [cytosol] | several | - | - | -
(No18) | pmet_HMR_6545 [cytosol] + 2.86074e-07 prot_Q8IY26 [extracellular] → 1-phosphatidyl-1D-myo-inositol-3-phosphate [cytosol] + Pi [cytosol] | several | - | - | -
(No19) | pmet_HMR_6545 [cytosol] + 2.86074e-07 prot_Q9NTJ5 [extracellular] → 1-phosphatidyl-1D-myo-inositol-3-phosphate [cytosol] + Pi [cytosol] | several | - | - | -
(No1) | pmet_HMR_6546 [cytosol] + 0.000100281 prot_Q8TCG2 [extracellular] → 1-phosphatidyl-1D-myo-inositol-4-phosphate [cytosol] + ADP [cytosol] | several | - | - | -
(No2) | pmet_HMR_6546 [cytosol] + 0.000100281 prot_Q9UBF8 [extracellular] → 1-phosphatidyl-1D-myo-inositol-4-phosphate [cytosol] + ADP [cytosol] | several | - | - | -
(No3) | pmet_HMR_6546 [cytosol] + 0.000100281 prot_Q9BTU6 [extracellular] → 1-phosphatidyl-1D-myo-inositol-4-phosphate [cytosol] + ADP [cytosol] | several | - | - | -
(No4) | pmet_HMR_6546 [cytosol] + 0.000100281 prot_P42356 [extracellular] → 1-phosphatidyl-1D-myo-inositol-4-phosphate [cytosol] + ADP [cytosol] | several | - | - | -
(No1) | 1.54321e-05 prot_Q9NRX4 [extracellular] + pmet_HMR_6547 [cytosol] → PI pool [cytosol] + Pi [cytosol] | several | - | - | -
(No2) | 2.86074e-07 prot_Q13613 [extracellular] + pmet_HMR_6547 [cytosol] → PI pool [cytosol] + Pi [cytosol] | several | - | - | -
(No5) | 2.86074e-07 prot_Q86UY8 [extracellular] + pmet_HMR_6547 [cytosol] → PI pool [cytosol] + Pi [cytosol] | several | - | - | -
(No8) | 2.86074e-07 prot_Q9BX95 [extracellular] + pmet_HMR_6547 [cytosol] → PI pool [cytosol] + Pi [cytosol] | several | - | - | -
(No9) | 2.86074e-07 prot_Q05D32 [extracellular] + pmet_HMR_6547 [cytosol] → PI pool [cytosol] + Pi [cytosol] | several | - | - | -
(No11) | 2.86074e-07 prot_O75319 [extracellular] + pmet_HMR_6547 [cytosol] → PI pool [cytosol] + Pi [cytosol] | several | - | - | -
(No15) | 2.86074e-07 prot_O15357 [extracellular] + pmet_HMR_6547 [cytosol] → PI pool [cytosol] + Pi [cytosol] | several | - | - | -
(No16) | 0.000198413 prot_Q10713 [extracellular] + pmet_HMR_6547 [cytosol] → PI pool [cytosol] + Pi [cytosol] | several | - | - | -
(No18) | 2.86074e-07 prot_Q8IY26 [extracellular] + pmet_HMR_6547 [cytosol] → PI pool [cytosol] + Pi [cytosol] | several | - | - | -
(No19) | 2.86074e-07 prot_Q9NTJ5 [extracellular] + pmet_HMR_6547 [cytosol] → PI pool [cytosol] + Pi [cytosol] | several | - | - | -
(No1) | pmet_HMR_6548 [cytosol] + 7.78089e-07 prot_O00443 [extracellular] → 1-phosphatidyl-1D-myo-inositol-3,4-bisphosphate [cytosol] + ADP [cytosol] | several | - | - | -
(No1) | 1-phosphatidyl-1D-myo-inositol-3,4-bisphosphate [cytosol] + H2O [cytosol] + 2.86074e-07 prot_Q96PE3 [extracellular] → 1-phosphatidyl-1D-myo-inositol-3-phosphate [cytosol] + Pi [cytosol] | several | - | INPP4A | -
(No1) | 1-phosphatidyl-1D-myo-inositol-3,4-bisphosphate [cytosol] + H2O [cytosol] + 1.07666e-06 prot_P60484 [extracellular] → 1-phosphatidyl-1D-myo-inositol-4-phosphate [cytosol] + Pi [cytosol] | several | - | PTEN | -
(No1) | pmet_HMR_6552 [cytosol] + 0.000128156 prot_O15056 [extracellular] → 1-phosphatidyl-1D-myo-inositol-4-phosphate [cytosol] + Pi [cytosol] | several | - | - | -
(No2) | pmet_HMR_6552 [cytosol] + 0.000128156 prot_Q01968 [extracellular] → 1-phosphatidyl-1D-myo-inositol-4-phosphate [cytosol] + Pi [cytosol] | several | - | - | -
(No3) | 0.000128156 prot_Q10713 [extracellular] + pmet_HMR_6552 [cytosol] → 1-phosphatidyl-1D-myo-inositol-4-phosphate [cytosol] + Pi [cytosol] | several | - | - | -
(No1) | pmet_HMR_6554 [cytosol] + 0.026455 prot_P48426 [extracellular] → ADP [cytosol] + phosphatidylinositol-4,5-bisphosphate [cytosol] | several | - | - | -
(No1) | H2O [cytosol] + phosphatidylinositol-4,5-bisphosphate [cytosol] + 2.86074e-07 prot_Q86T03 [extracellular] → 1-phosphatidyl-1D-myo-inositol-5-phosphate [cytosol] + Pi [cytosol] | several | - | TMEM55B | -
(No1) | 1-phosphatidyl-1D-myo-inositol-5-phosphate [cytosol] + H2O [cytosol] + 1.07666e-06 prot_P60484 [extracellular] → PI pool [cytosol] + Pi [cytosol] | several | - | PTEN | -
(No1) | 1-phosphatidyl-1D-myo-inositol-5-phosphate [cytosol] + ATP [cytosol] + 0.0150348 prot_Q8NEB9 [extracellular] → 1-phosphatidyl-myo-inositol-3,5-bisphosphate [cytosol] + ADP [cytosol] | several | - | PIK3C3 | -
(No1) | 1-phosphatidyl-1D-myo-inositol-5-phosphate [cytosol] + ATP [cytosol] + 0.0150348 prot_Q8NEB9 [extracellular] → ADP [cytosol] + phosphatidylinositol-3,5-bisphosphate [cytosol] | several | - | PIK3C3 | -
(No2) | pmet_HMR_6554 [cytosol] + 0.026455 prot_Q8TBX8 [extracellular] → ADP [cytosol] + phosphatidylinositol-4,5-bisphosphate [cytosol] | several | - | - | -
(No1) | pmet_HMR_6555 [cytosol] + 7.78089e-07 prot_P42338 [extracellular] → ADP [cytosol] + phosphatidylinositol-3,4,5-trisphosphate [cytosol] | several | - | - | -
(No1) | H2O [cytosol] + phosphatidylinositol-3,4,5-trisphosphate [cytosol] + 1.07666e-06 prot_P60484 [extracellular] → phosphatidylinositol-4,5-bisphosphate [cytosol] + Pi [cytosol] | several | - | PTEN | -
(No1) | H2O [cytosol] + phosphatidylinositol-3,4,5-trisphosphate [cytosol] + 1.07666e-06 prot_P60484 [extracellular] → phosphatidylinositol-3,5-bisphosphate [cytosol] + Pi [cytosol] | several | - | PTEN | -
(No4) | pmet_HMR_6555 [cytosol] + 1.73611 prot_P42336 [extracellular] → ADP [cytosol] + phosphatidylinositol-3,4,5-trisphosphate [cytosol] | several | - | - | -
(No5) | pmet_HMR_6555 [cytosol] + 1.73611 prot_P27986 [extracellular] → ADP [cytosol] + phosphatidylinositol-3,4,5-trisphosphate [cytosol] | several | - | - | -
(No1) | 1.54321e-05 prot_Q9NRX4 [extracellular] + pmet_HMR_6557 [cytosol] → 1-phosphatidyl-1D-myo-inositol-3,4-bisphosphate [cytosol] + Pi [cytosol] | several | - | - | -
(No2) | 2.86074e-07 prot_Q13613 [extracellular] + pmet_HMR_6557 [cytosol] → 1-phosphatidyl-1D-myo-inositol-3,4-bisphosphate [cytosol] + Pi [cytosol] | several | - | - | -
(No5) | 2.86074e-07 prot_Q86UY8 [extracellular] + pmet_HMR_6557 [cytosol] → 1-phosphatidyl-1D-myo-inositol-3,4-bisphosphate [cytosol] + Pi [cytosol] | several | - | - | -
(No8) | 2.86074e-07 prot_Q9BX95 [extracellular] + pmet_HMR_6557 [cytosol] → 1-phosphatidyl-1D-myo-inositol-3,4-bisphosphate [cytosol] + Pi [cytosol] | several | - | - | -
(No9) | 2.86074e-07 prot_Q05D32 [extracellular] + pmet_HMR_6557 [cytosol] → 1-phosphatidyl-1D-myo-inositol-3,4-bisphosphate [cytosol] + Pi [cytosol] | several | - | - | -
(No11) | 2.86074e-07 prot_O75319 [extracellular] + pmet_HMR_6557 [cytosol] → 1-phosphatidyl-1D-myo-inositol-3,4-bisphosphate [cytosol] + Pi [cytosol] | several | - | - | -
(No15) | 2.86074e-07 prot_O15357 [extracellular] + pmet_HMR_6557 [cytosol] → 1-phosphatidyl-1D-myo-inositol-3,4-bisphosphate [cytosol] + Pi [cytosol] | several | - | - | -
(No16) | 0.000198413 prot_Q10713 [extracellular] + pmet_HMR_6557 [cytosol] → 1-phosphatidyl-1D-myo-inositol-3,4-bisphosphate [cytosol] + Pi [cytosol] | several | - | - | -
(No18) | 2.86074e-07 prot_Q8IY26 [extracellular] + pmet_HMR_6557 [cytosol] → 1-phosphatidyl-1D-myo-inositol-3,4-bisphosphate [cytosol] + Pi [cytosol] | several | - | - | -
(No19) | 2.86074e-07 prot_Q9NTJ5 [extracellular] + pmet_HMR_6557 [cytosol] → 1-phosphatidyl-1D-myo-inositol-3,4-bisphosphate [cytosol] + Pi [cytosol] | several | - | - | -
(No2) | 3.20513e-07 prot_P19174 [extracellular] + pmet_HMR_6559 [cytosol] → 1,2-diacylglycerol-LD-TAG pool [cytosol] + D-myo-inositol-1,4,5-trisphosphate [cytosol] | several | - | - | -
(No1) | ATP [cytosol] + D-myo-inositol-1,4,5-trisphosphate [cytosol] + 0.000141186 prot_Q8NFU5 [extracellular] → 1D-myo-inositol-1,4,5,6-tetrakisphosphate [cytosol] + ADP [cytosol] | several | - | IPMK | -
(No1) | 1D-myo-inositol-1,4,5,6-tetrakisphosphate [cytosol] + ATP [cytosol] + 0.000141186 prot_Q8NFU5 [extracellular] → 1D-myo-inositol-1,3,4,5,6-pentakisphosphate [cytosol] + ADP [cytosol] | several | - | IPMK | -
(No1) | 1D-myo-inositol-1,3,4,5,6-pentakisphosphate [cytosol] + ADP [cytosol] + 1.38889e-05 prot_Q13572 [extracellular] → 1D-myo-inositol-3,4,5,6-tetrakisphosphate [cytosol] + ATP [cytosol] | several | - | ITPK1 | -
(reversible) (No1) | 1D-myo-inositol-3,4,5,6-tetrakisphosphate [cytosol] + ATP [cytosol] + 1.38889e-05 prot_Q13572 [extracellular] → 1D-myo-inositol-1,3,4,5,6-pentakisphosphate [cytosol] + ADP [cytosol] | several | - | ITPK1 | -
(No1) | 1D-myo-inositol-1,3,4,5,6-pentakisphosphate [cytosol] + ATP [cytosol] + 0.000378444 prot_Q9H8X2 [extracellular] → ADP [cytosol] + myo-inositol-hexakisphosphate [cytosol] | several | - | IPPK | -
(No3) | 3.20513e-07 prot_Q01970 [extracellular] + pmet_HMR_6559 [cytosol] → 1,2-diacylglycerol-LD-TAG pool [cytosol] + D-myo-inositol-1,4,5-trisphosphate [cytosol] | several | - | - | -
(No5) | 3.20513e-07 prot_Q9NQ66 [extracellular] + pmet_HMR_6559 [cytosol] → 1,2-diacylglycerol-LD-TAG pool [cytosol] + D-myo-inositol-1,4,5-trisphosphate [cytosol] | several | - | - | -
(No6) | 3.20513e-07 prot_P51178 [extracellular] + pmet_HMR_6559 [cytosol] → 1,2-diacylglycerol-LD-TAG pool [cytosol] + D-myo-inositol-1,4,5-trisphosphate [cytosol] | several | - | - | -
(No1) | pmet_HMR_6560 [cytosol] + 9.6848e-07 prot_Q14642 [extracellular] → 1D-myo-inositol-1,4-bisphosphate [cytosol] + Pi [cytosol] | several | - | - | -
(No1) | 1D-myo-inositol-1,4-bisphosphate [cytosol] + H2O [cytosol] + 3.05474e-05 prot_P49441 [extracellular] → 1D-myo-inositol-4-phosphate [cytosol] + Pi [cytosol] | several | - | INPP1 | -
(No1) | 1.71204e-05 prot_Q9NX62 [extracellular] + pmet_HMR_6562 [cytosol] → inositol [cytosol] + Pi [cytosol] | several | - | - | -
(No2) | 1.71204e-05 prot_P29218 [extracellular] + pmet_HMR_6562 [cytosol] → inositol [cytosol] + Pi [cytosol] | several | - | - | -
(No3) | 1.71204e-05 prot_O14732 [extracellular] + pmet_HMR_6562 [cytosol] → inositol [cytosol] + Pi [cytosol] | several | - | - | -
(No2) | pmet_HMR_6563 [cytosol] + 0.000252525 prot_P23677 [extracellular] → 1D-myo-inositol-1,3,4,5-tetrakisphosphate [cytosol] + ADP [cytosol] | several | - | - | -
(No1) | 1D-myo-inositol-1,3,4,5-tetrakisphosphate [cytosol] + H2O [cytosol] + 0.026455 prot_Q9UNW1 [extracellular] → D-myo-inositol-1,4,5-trisphosphate [cytosol] + Pi [cytosol] | several | - | MINPP1 | -
(No1) | 9.6848e-07 prot_Q14642 [extracellular] + pmet_HMR_6565 [cytosol] → 1D-myo-inositol-1,3,4-trisphosphate [cytosol] + Pi [cytosol] | several | - | - | -
(No1) | 1D-myo-inositol-1,3,4-trisphosphate [cytosol] + ATP [cytosol] + 7.78089e-07 prot_Q13572 [extracellular] → 1D-myo-inositol-1,3,4,5-tetrakisphosphate [cytosol] + ADP [cytosol] | several | - | ITPK1 | -
(No1) | 1D-myo-inositol-1,3,4-trisphosphate [cytosol] + ATP [cytosol] + 7.78089e-07 prot_Q13572 [extracellular] → 1D-myo-inositol-1,3,4,6-tetrakisphosphate [cytosol] + ADP [cytosol] | several | - | ITPK1 | -
(No1) | 1D-myo-inositol-1,3,4,6-tetrakisphosphate [cytosol] + ATP [cytosol] + 0.000141186 prot_Q8NFU5 [extracellular] → 1D-myo-inositol-1,3,4,5,6-pentakisphosphate [cytosol] + ADP [cytosol] | several | - | IPMK | -
(No1) | 1D-myo-inositol-1,3,4-trisphosphate [cytosol] + H2O [cytosol] + 3.05474e-05 prot_P49441 [extracellular] → 1D-myo-inositol-3,4-bisphosphate [cytosol] + Pi [cytosol] | several | - | INPP1 | -
(No1) | 1D-myo-inositol-3,4-bisphosphate [cytosol] + H2O [cytosol] + 2.86074e-07 prot_Q96PE3 [extracellular] → 1D-myo-inositol-3-phosphate [cytosol] + Pi [cytosol] | several | - | INPP4A | -
(No3) | pmet_HMR_6565 [cytosol] + 2.86074e-07 prot_Q92835 [extracellular] → 1D-myo-inositol-1,3,4-trisphosphate [cytosol] + Pi [cytosol] | several | - | - | -
(No1) | 1.71204e-05 prot_Q9NX62 [extracellular] + pmet_HMR_6571 [cytosol] → inositol [cytosol] + Pi [cytosol] | several | - | - | -
(No2) | 1.71204e-05 prot_P29218 [extracellular] + pmet_HMR_6571 [cytosol] → inositol [cytosol] + Pi [cytosol] | several | - | - | -
(No3) | 1.71204e-05 prot_O14732 [extracellular] + pmet_HMR_6571 [cytosol] → inositol [cytosol] + Pi [cytosol] | several | - | - | -
(No1) | 1.54321e-05 prot_Q9NRX4 [extracellular] + pmet_HMR_6591 [cytosol] → 1-phosphatidyl-1D-myo-inositol-5-phosphate [cytosol] + Pi [cytosol] | several | - | - | -
(No2) | 2.86074e-07 prot_Q13613 [extracellular] + pmet_HMR_6591 [cytosol] → 1-phosphatidyl-1D-myo-inositol-5-phosphate [cytosol] + Pi [cytosol] | several | - | - | -
(No5) | 2.86074e-07 prot_Q86UY8 [extracellular] + pmet_HMR_6591 [cytosol] → 1-phosphatidyl-1D-myo-inositol-5-phosphate [cytosol] + Pi [cytosol] | several | - | - | -
(No8) | 2.86074e-07 prot_Q9BX95 [extracellular] + pmet_HMR_6591 [cytosol] → 1-phosphatidyl-1D-myo-inositol-5-phosphate [cytosol] + Pi [cytosol] | several | - | - | -
(No9) | 2.86074e-07 prot_Q05D32 [extracellular] + pmet_HMR_6591 [cytosol] → 1-phosphatidyl-1D-myo-inositol-5-phosphate [cytosol] + Pi [cytosol] | several | - | - | -
(No11) | 2.86074e-07 prot_O75319 [extracellular] + pmet_HMR_6591 [cytosol] → 1-phosphatidyl-1D-myo-inositol-5-phosphate [cytosol] + Pi [cytosol] | several | - | - | -
(No15) | 2.86074e-07 prot_O15357 [extracellular] + pmet_HMR_6591 [cytosol] → 1-phosphatidyl-1D-myo-inositol-5-phosphate [cytosol] + Pi [cytosol] | several | - | - | -
(No16) | 0.000198413 prot_Q10713 [extracellular] + pmet_HMR_6591 [cytosol] → 1-phosphatidyl-1D-myo-inositol-5-phosphate [cytosol] + Pi [cytosol] | several | - | - | -
(No18) | 2.86074e-07 prot_Q8IY26 [extracellular] + pmet_HMR_6591 [cytosol] → 1-phosphatidyl-1D-myo-inositol-5-phosphate [cytosol] + Pi [cytosol] | several | - | - | -
(No19) | 2.86074e-07 prot_Q9NTJ5 [extracellular] + pmet_HMR_6591 [cytosol] → 1-phosphatidyl-1D-myo-inositol-5-phosphate [cytosol] + Pi [cytosol] | several | - | - | -
(No2) | pmet_HMR_7652 [cytosol] + 7.30994e-06 prot_O43314 [extracellular] → 5-pp-inspP5 [cytosol] + ADP [cytosol] | several | - | - | -
(No1) | 5-pp-inspP5 [cytosol] + H2O [cytosol] + 1.15741e-06 prot_Q9NZJ9 [extracellular] → myo-inositol-hexakisphosphate [cytosol] + Pi [cytosol] | several | - | NUDT4 | -
(No3) | pmet_HMR_7652 [cytosol] + 7.30994e-06 prot_Q6PFW1 [extracellular] → 5-pp-inspP5 [cytosol] + ADP [cytosol] | several | - | - | -
(No2) | 7.30994e-06 prot_O43314 [extracellular] + pmet_HMR_7654 [nucleus] → myo-inositol-hexakisphosphate [nucleus] + Pi [nucleus] | several | - | - | -
(No3) | 7.30994e-06 prot_Q6PFW1 [extracellular] + pmet_HMR_7654 [nucleus] → myo-inositol-hexakisphosphate [nucleus] + Pi [nucleus] | several | - | - | -
(No1) | 7.30994e-06 prot_O43314 [extracellular] + pmet_HMR_7656 [cytosol] → 1D-myo-inositol-bisdiphosphate-tetrakisphosphate [cytosol] + ADP [cytosol] | several | - | - | -
(No2) | 7.30994e-06 prot_Q6PFW1 [extracellular] + pmet_HMR_7656 [cytosol] → 1D-myo-inositol-bisdiphosphate-tetrakisphosphate [cytosol] + ADP [cytosol] | several | - | - | -
(No2) | 3.20513e-07 prot_P19174 [extracellular] + pmet_HMR_8822 [cytosol] → 1,2-diacylglycerol-LD-TAG pool [cytosol] + 1D-myo-inositol-1,4-bisphosphate [cytosol] | several | - | - | -
(No3) | 3.20513e-07 prot_Q01970 [extracellular] + pmet_HMR_8822 [cytosol] → 1,2-diacylglycerol-LD-TAG pool [cytosol] + 1D-myo-inositol-1,4-bisphosphate [cytosol] | several | - | - | -
(No5) | 3.20513e-07 prot_Q9NQ66 [extracellular] + pmet_HMR_8822 [cytosol] → 1,2-diacylglycerol-LD-TAG pool [cytosol] + 1D-myo-inositol-1,4-bisphosphate [cytosol] | several | - | - | -
(No6) | 3.20513e-07 prot_P51178 [extracellular] + pmet_HMR_8822 [cytosol] → 1,2-diacylglycerol-LD-TAG pool [cytosol] + 1D-myo-inositol-1,4-bisphosphate [cytosol] | several | - | - | -
(No1) | 1-phosphatidyl-1D-myo-inositol-4-phosphate [nucleus] + H2O [nucleus] + 3.20513e-07 prot_Q9NQ66 [extracellular] → 1,2-diacylglycerol-LD-TAG pool [nucleus] + 1D-myo-inositol-1,4-bisphosphate [nucleus] | several | - | PLCB1 | -
(No2) | 3.20513e-07 prot_P19174 [extracellular] + pmet_HMR_8832 [cytosol] → 1,2-diacylglycerol-LD-TAG pool [cytosol] + inositol-1-phosphate [cytosol] | several | - | - | -
(No3) | 3.20513e-07 prot_Q01970 [extracellular] + pmet_HMR_8832 [cytosol] → 1,2-diacylglycerol-LD-TAG pool [cytosol] + inositol-1-phosphate [cytosol] | several | - | - | -
(No5) | 3.20513e-07 prot_Q9NQ66 [extracellular] + pmet_HMR_8832 [cytosol] → 1,2-diacylglycerol-LD-TAG pool [cytosol] + inositol-1-phosphate [cytosol] | several | - | - | -
(No6) | 3.20513e-07 prot_P51178 [extracellular] + pmet_HMR_8832 [cytosol] → 1,2-diacylglycerol-LD-TAG pool [cytosol] + inositol-1-phosphate [cytosol] | several | - | - | -
(No1) | H2O [nucleus] + PI pool [nucleus] + 3.20513e-07 prot_Q9NQ66 [extracellular] → 1,2-diacylglycerol-LD-TAG pool [nucleus] + inositol-1-phosphate [nucleus] | several | - | PLCB1 | -
(No2) | 7.30994e-06 prot_O43314 [extracellular] + pmet_HMR_8835 [cytosol] → 1D-myo-inositol-1,3,4,5,6-pentakisphosphate [cytosol] + Pi [cytosol] + PPi [cytosol] | several | - | - | -
(No3) | 7.30994e-06 prot_Q6PFW1 [extracellular] + pmet_HMR_8835 [cytosol] → 1D-myo-inositol-1,3,4,5,6-pentakisphosphate [cytosol] + Pi [cytosol] + PPi [cytosol] | several | - | - | -
(No2) | 7.30994e-06 prot_O43314 [extracellular] + pmet_HMR_8836 [nucleus] → 1D-myo-inositol-1,3,4,5,6-pentakisphosphate [nucleus] + Pi [nucleus] + PPi [nucleus] | several | - | - | -
(No3) | 7.30994e-06 prot_Q6PFW1 [extracellular] + pmet_HMR_8836 [nucleus] → 1D-myo-inositol-1,3,4,5,6-pentakisphosphate [nucleus] + Pi [nucleus] + PPi [nucleus] | several | - | - | -
(No1) | 4.83933e-07 prot_P09622 [extracellular] + pmet_HMR_3923 [mitochondria] → 5,10-methylene-THF [mitochondria] + CO2 [mitochondria] + H+ [mitochondria] + NADH [mitochondria] + NH3 [mitochondria] | several | - | - | -
(No2) | 4.83933e-07 prot_P23434 [extracellular] + pmet_HMR_3923 [mitochondria] → 5,10-methylene-THF [mitochondria] + CO2 [mitochondria] + H+ [mitochondria] + NADH [mitochondria] + NH3 [mitochondria] | several | - | - | -
(No3) | 1.32908e-05 prot_P48728 [extracellular] + pmet_HMR_3923 [mitochondria] → 5,10-methylene-THF [mitochondria] + CO2 [mitochondria] + H+ [mitochondria] + NADH [mitochondria] + NH3 [mitochondria] | several | - | - | -
(No4) | 4.56871e-05 prot_P23378 [extracellular] + pmet_HMR_3923 [mitochondria] → 5,10-methylene-THF [mitochondria] + CO2 [mitochondria] + H+ [mitochondria] + NADH [mitochondria] + NH3 [mitochondria] | several | - | - | -
(No2) | pmet_HMR_4332 [cytosol] + 5.44662e-06 prot_P00374 [extracellular] → NAD+ [cytosol] + THF [cytosol] | several | - | - | -
(No2) | 5.44662e-06 prot_P00374 [extracellular] + pmet_HMR_4333 [cytosol] → NADP+ [cytosol] + THF [cytosol] | several | - | - | -
(No2) | 5.44662e-06 prot_P00374 [extracellular] + pmet_HMR_4335 [mitochondria] → NADP+ [mitochondria] + THF [mitochondria] | several | - | - | -
(No2) | pmet_HMR_4336 [cytosol] + 0.000277778 prot_O75891 [extracellular] → CO2 [cytosol] + H+ [cytosol] + NADPH [cytosol] + THF [cytosol] | several | - | - | -
(No1) | pmet_HMR_4340 [mitochondria] + 2.07297e-06 prot_P13995 [extracellular] → 10-formyl-THF [mitochondria] + ADP [mitochondria] + Pi [mitochondria] | several | - | - | -
(No2) | pmet_HMR_4340 [mitochondria] + 4.56871e-05 prot_Q6UB35 [extracellular] → 10-formyl-THF [mitochondria] + ADP [mitochondria] + Pi [mitochondria] | several | - | - | -
(No1) | 2.07297e-06 prot_P13995 [extracellular] + pmet_HMR_4440 [mitochondria] → 5,10-methylene-THF [mitochondria] + NAD+ [mitochondria] | several | - | - | -
(No2) | pmet_HMR_4440 [mitochondria] + 2.07297e-06 prot_Q8WWY3 [extracellular] → 5,10-methylene-THF [mitochondria] + NAD+ [mitochondria] | several | - | - | -
(No1) | 2.07297e-06 prot_P13995 [extracellular] + pmet_HMR_4505 [mitochondria] → 5,10-methenyl-THF [mitochondria] + H2O [mitochondria] | several | - | - | -
(No2) | 1.73611e-05 prot_Q6UB35 [extracellular] + pmet_HMR_4505 [mitochondria] → 5,10-methenyl-THF [mitochondria] + H2O [mitochondria] | several | - | - | -
(No2) | 0.000257202 prot_P00374 [extracellular] + pmet_HMR_4654 [cytosol] → dihydrofolate [cytosol] + NAD+ [cytosol] | several | - | - | -
(No2) | 5.44662e-06 prot_P00374 [extracellular] + pmet_HMR_4655 [cytosol] → dihydrofolate [cytosol] + NADP+ [cytosol] | several | - | - | -
(No2) | 5.44662e-06 prot_P00374 [extracellular] + pmet_HMR_4656 [mitochondria] → dihydrofolate [mitochondria] + NADP+ [mitochondria] | several | - | - | -
(No1) | GTP [cytosol] + H2O [cytosol] + 0.396825 prot_Q9NZB8 [extracellular] → cPMP [cytosol] + PPi [cytosol] | several | - | MOCS1 | -
(No1) | 10-formyl-THF-glu(7) [lysosome] + H2O [lysosome] + 5.76302e-06 prot_Q92820 [extracellular] → 10-formyl-THF-glu(6) [lysosome] + glutamate [lysosome] | several | - | GGH | -
(No1) | 10-formyl-THF-glu(6) [lysosome] + H2O [lysosome] + 5.76302e-06 prot_Q92820 [extracellular] → 10-formyl-THF-glu(5) [lysosome] + glutamate [lysosome] | several | - | GGH | -
(No1) | 10-formyl-THF-glu(5) [lysosome] + 4 H2O [lysosome] + 5.76302e-06 prot_Q92820 [extracellular] → 10-formyl-THF [lysosome] + 4 glutamate [lysosome] | several | - | GGH | -
(No1) | H2O [lysosome] + heptaglutamyl-folate(DHF) [lysosome] + 5.76302e-06 prot_Q92820 [extracellular] → glutamate [lysosome] + hexaglutamyl-folate(DHF) [lysosome] | several | - | GGH | -
(No1) | H2O [lysosome] + hexaglutamyl-folate(DHF) [lysosome] + 5.76302e-06 prot_Q92820 [extracellular] → glutamate [lysosome] + pentaglutamyl-folate(DHF) [lysosome] | several | - | GGH | -

Subsystem: Transport